De Novo Triacylglycerol Biosynthesis TG(i-24:0/i-19:0/13:0) (PW167963)

Organism: Bos taurus
Category: Metabolic
Propagated by homology from PW044082

Description:
A triglyceride (TG, triacylglycerol, TAG, or triacylglyceride) is an ester derived from glycerol and three fatty acids. Triglycerides are the main constituents of body fat in humans and other animals, as well as vegetable fat. They are also present in the blood to enable the bidirectional transference of adipose fat and blood glucose from the liver, and are a major component of human skin oils. (Wikipedia) De novo biosynthesis of triglycerides is also known as the phosphatidic acid pathway, and it is mainly associated with the liver and adipose tissue. All membrane-localized enzymes are coloured dark green in the image. First, dihydroxyacetone phosphate (or glycerone phosphate) from glycolysis is used by the cytosolic enzyme glycerol-3-phosphate dehydrogenase [NAD(+)] to synthesize sn-glycerol 3-phosphate. Second, the mitochondrial outer membrane enzyme glycerol-3-phosphate acyltransferase esterifies an acyl-group to the sn-1 position of sn-glycerol 3-phosphate to form 1-acyl-sn-glycerol 3-phosphate (lysophosphatidic acid or LPA). The next three steps are localized to the endoplasmic reticulum membrane. The enzyme 1-acyl-sn-glycerol-3-phosphate acyltransferase converts LPA into phosphatidic acid (1,2-diacyl-sn-glycerol 3-phosphate) by esterifying an acyl-group to the sn-2 position of the glycerol backbone. Next, magnesium-dependent phosphatidate phosphatase catalyzes the conversion of phosphatidic acid into diacylglycerol. Last, the enzyme diacylglycerol O-acyltransferase synthesizes triacylglycerol from diacylglycerol and a fatty acyl-CoA.

Proteins:
Glycerol-3-phosphate dehydrogenase [NAD(+)], cytoplasmic (GPD1, Q5EA88)

Metabolites:
Coenzyme A; DG(i-24:0/i-19:0/0:0); Dihydroxyacetone phosphate; Glycerol 3-phosphate; Hydrogen Ion; Isononadecanoyl-CoA; Isotetracosanoyl-CoA; LysoPA(i-24:0/0:0); NAD; NADH; PA(i-24:0/i-19:0); Phosphate; TG(i-24:0/i-19:0/13:0); Tridecanoyl-CoA; Water

Reactions among these elements:
1. Dihydroxyacetone phosphate + NADH => Glycerol 3-phosphate + NAD; catalysed by Glycerol-3-phosphate dehydrogenase [NAD(+)], cytoplasmic (GPD1)
2. Isotetracosanoyl-CoA + Glycerol 3-phosphate => Coenzyme A + LysoPA(i-24:0/0:0); catalysed by Glycerol-3-phosphate acyltransferase (GNPAT)
3. LysoPA(i-24:0/0:0) + Isononadecanoyl-CoA => Coenzyme A + PA(i-24:0/i-19:0); catalysed by 1-Acyl-sn-glycerol-3-phosphate acyltransferase
4. PA(i-24:0/i-19:0) + Water => DG(i-24:0/i-19:0/0:0) + Phosphate; catalysed by Phosphatidate phosphatase
5. DG(i-24:0/i-19:0/0:0) + Tridecanoyl-CoA => TG(i-24:0/i-19:0/13:0) + Coenzyme A; catalysed by Diacylglycerol O-acyltransferase